One subsystem of Path2Models BMID000000140436, a genome-scale metabolic model of Brachyspira murdochii (strain ATCC 51284 / DSM 12563 / 56-150): 23 reactions and 38 genes.
The model assigns no subsystems; reactions are grouped by the KEGG pathway of their KEGG reaction, so a group may be only a fragment of its pathway. Arrows are two-way because the pipeline did not curate directions.

1. isocitrate hydro-lyase (cis-aconitate-forming), EC 4.2.1.3
   H2O + cis-aconitate(3-) <-> isocitrate(3-)  (intracellular)
   Genes: Bmur_2702

2. Isocitrate:NADP+ oxidoreductase (decarboxylating), EC 1.1.1.42
   CO(2) + 2-oxoglutarate + NADPH <-> NADP(+) + isocitrate(3-)  (intracellular)
   Genes: Bmur_2697

3. 5,10-methylenetetrahydrofolate:NADP+ oxidoreductase, EC 1.5.1.5
   (6R)-5,10-methylenetetrahydrofolate + NADP(+) <-> (6R)-5,10-methenyltetrahydrofolate + NADPH  (intracellular)
   Genes: Bmur_1444 or MetaCyc_GHIV_1464_MONOMER

4. 5,10-Methenyltetrahydrofolate 5-hydrolase (decyclizing), EC 3.5.4.9, 6.3.4.3
   H2O + (6R)-5,10-methenyltetrahydrofolate <-> H(+) + 10-formyltetrahydrofolate(2-)  (intracellular)
   Genes: Bmur_1444 or MetaCyc_GHIV_1464_MONOMER or MetaCyc_GHIV_2159_MONOMER

5. Formate:tetrahydrofolate ligase (ADP-forming), EC 3.5.4.9, 6.3.4.3
   ATP + formate + (6S)-5,6,7,8-tetrahydrofolate <-> 10-formyltetrahydrofolate(2-) + ADP + phosphate  (intracellular)
   Genes: Bmur_2125 or Bmur_1032 or Bmur_2167 or MetaCyc_GHIV_2159_MONOMER

6. citrate hydro-lyase (cis-aconitate-forming), EC 4.2.1.3, 4.2.1.4
   H2O + cis-aconitate(3-) <-> citrate  (intracellular)
   Genes: Bmur_2702 or MetaCyc_GHIV_2744_MONOMER

7. acetyl-CoA:oxaloacetate C-acetyltransferase [(pro-S)-carboxymethyl-forming, ADP-phosphorylating], EC 2.3.3.8, 4.1.3.6
   CoA + citrate + ATP <-> acetyl-CoA(4-) + oxaloacetate + ADP + phosphate  (intracellular)
   Genes: Bmur_2696

8. pyruvate:ferredoxin 2-oxidoreductase (CoA-acetylating), EC 1.2.7.-, 1.2.7.1
   H(+) + CO(2) + reduced ferredoxin + acetyl-CoA(4-) <-> CoA + oxidized ferredoxin + pyruvate  (intracellular)
   Genes: Bmur_1768 or Bmur_1769 or MetaCyc_GHIV_1633_MONOMER or MetaCyc_GHIV_1798_MONOMER

9. 2-oxoglutarate:ferredoxin oxidoreductase (decarboxylating), EC 1.2.7.3
   2 H(+) + CO(2) + 2 reduced ferredoxin + succinyl-CoA(5-) <-> CoA + 2 oxidized ferredoxin + 2-oxoglutarate  (intracellular)
   Genes: Bmur_1604 or Bmur_1605 or Bmur_1606 or Bmur_1607

10. carbon-monoxide,water:ferredoxin oxidoreductase, EC 1.2.7.4
   CO(2) + reduced ferredoxin <-> oxidized ferredoxin + H2O + carbon monoxide(1+)  (intracellular)
   Genes: Bmur_2647

11. Pyruvate:carbon-dioxide ligase (ADP-forming), EC 6.4.1.1
   pyruvate + ATP + bicarbonate <-> H(+) + oxaloacetate + ADP + phosphate  (intracellular)
   Genes: Bmur_0063 or Bmur_0062 or Bmur_0064 or MetaCyc_GHIV_64_MONOMER

12. phosphate:oxaloacetate carboxy-lyase (adding phosphate;phosphoenolpyruvate-forming), EC 4.1.1.31
   H(+) + oxaloacetate + phosphate <-> CO(2) + H2O + phosphoenolpyruvate  (intracellular)
   Genes: Bmur_2479

13. ATP:pyruvate,phosphate phosphotransferase, EC 2.7.9.1
   pyruvate + ATP + phosphate <-> H(+) + diphosphate(3-) + AMP + phosphoenolpyruvate  (intracellular)
   Genes: Bmur_0856 or MetaCyc_GHIV_870_MONOMER

14. ATP:pyruvate,water phosphotransferase, EC 2.7.9.2
   H2O + pyruvate + ATP <-> 2 H(+) + AMP + phosphoenolpyruvate + phosphate  (intracellular)
   Genes: Bmur_0462

15. Acetate:CoA ligase (AMP-forming), EC 6.2.1.1
   diphosphate(3-) + AMP + acetyl-CoA(4-) <-> CoA + acetate + ATP  (intracellular)

16. ATP:acetate phosphotransferase, EC 2.7.2.1, 2.7.2.15
   acetyl phosphate(2-) + ADP <-> acetate + ATP  (intracellular)
   Genes: Bmur_0270 or MetaCyc_GHIV_276_MONOMER

17. (S)-malate:NAD+ oxidoreductase, EC 1.1.1.299, 1.1.1.37, 1.1.1.38
   H(+) + NADH(2-) + oxaloacetate <-> NAD(+) + (S)-malate  (intracellular)
   Genes: MetaCyc_GHIV_1526_MONOMER

18. (S)-malate hydro-lyase (fumarate-forming), EC 4.2.1.2
   H2O + fumarate(2-) <-> (S)-malate  (intracellular)

19. (S)-3-Hydroxybutanoyl-CoA:NAD+ oxidoreductase, EC 1.1.1.157, 1.1.1.211, 1.1.1.35
   H(+) + NADH(2-) + acetoacetyl-CoA(4-) <-> (S)-3-hydroxybutanoyl-CoA(4-) + NAD(+)  (intracellular)
   Genes: Bmur_0223

20. (S)-3-Hydroxybutanoyl-CoA hydro-lyase, EC 4.2.1.-, 4.2.1.116, 4.2.1.17, 4.2.1.55
   H2O + crotonoyl-CoA(4-) <-> (S)-3-hydroxybutanoyl-CoA(4-)  (intracellular)
   Genes: Bmur_0224 or MetaCyc_GHIV_230_MONOMER

21. 5-methyltetrahydrofolate:NAD+ oxidoreductase, EC 1.5.1.20
   H(+) + NADH(2-) + (6R)-5,10-methylenetetrahydrofolate <-> 5-methyltetrahydrofolate(2-) + NAD(+)  (intracellular)
   Genes: MetaCyc_GHIV_115_MONOMER

22. Acetyl-CoA:acetyl-CoA C-acetyltransferase, EC 2.3.1.16, 2.3.1.9
   CoA + acetoacetyl-CoA(4-) <-> 2 acetyl-CoA(4-)  (intracellular)
   Genes: Bmur_0225 or Bmur_1875

23. acetyl-CoA:phosphate acetyltransferase, EC 2.3.1.8
   CoA + acetyl phosphate(2-) <-> acetyl-CoA(4-) + phosphate  (intracellular)
   Genes: Bmur_0414 or MetaCyc_GHIV_421_MONOMER

Genes: Bmur_1768, Bmur_1769, MetaCyc_GHIV_1633_MONOMER, MetaCyc_GHIV_1798_MONOMER, Bmur_1604, Bmur_1605, Bmur_1606, Bmur_1607, Bmur_2702, MetaCyc_GHIV_2744_MONOMER, Bmur_0063, Bmur_0062, Bmur_0064, MetaCyc_GHIV_64_MONOMER, Bmur_0225, Bmur_1875, Bmur_0414, MetaCyc_GHIV_421_MONOMER, Bmur_0270, MetaCyc_GHIV_276_MONOMER, Bmur_2697, Bmur_0856, MetaCyc_GHIV_870_MONOMER, Bmur_1444, MetaCyc_GHIV_1464_MONOMER, MetaCyc_GHIV_2159_MONOMER, Bmur_2125, Bmur_1032, Bmur_2167, Bmur_2647, Bmur_0223, Bmur_2696, Bmur_2479, Bmur_0462, Bmur_0224, MetaCyc_GHIV_230_MONOMER, MetaCyc_GHIV_1526_MONOMER, MetaCyc_GHIV_115_MONOMER

Subsystem: Carbon fixation pathways in prokaryotes